Leptolyngbya_sp.O-77 (paromita98/RECONSTRUCTION-OF-GENOME-SCALE-METABOLIC-MODEL): 4-nitrophenol degradation I
Organism: an organism or community that the file does not name
4 reactions and 9 genes.

- H2O + NAD + 4-Hydroxymuconic semialdehyde → 2 H+ + NADH + Maleylacetate in the cytosol. 4-Hydroxymuconic-semialdehyde:NAD+ oxidoreductase (EC 1.2.1.61), encoded by NZ_AP017367_1_1610183_1608759 or NZ_AP017367_1_2937659_2939098 or NZ_AP017367_1_3377048_3378463 or NZ_AP017367_1_3406046_3404757 or NZ_AP017367_1_834814_833429.
- H+ + NADH + Maleylacetate → NAD + 3-Oxoadipate in the cytosol. 3-oxoadipate:NAD+ oxidoreductase (EC 1.3.1.32), encoded by NZ_AP017367_1_1610147_1608759 or NZ_AP017367_1_3377045_3378466 or NZ_AP017367_1_3406301_3404772 or NZ_AP017367_1_834829_833447.
- H+ + NADPH + Maleylacetate → NADP + 3-Oxoadipate in the cytosol. 3-oxoadipate:NADP+ oxidoreductase (EC 1.3.1.32), encoded by NZ_AP017367_1_1610147_1608759 or NZ_AP017367_1_3377045_3378466 or NZ_AP017367_1_3406301_3404772 or NZ_AP017367_1_834829_833447.
- H+ + NADH + 5-Methylmaleylacetate → NAD + 2-Methyl-3-oxoadipate in the cytosol. maleylacetate reductase (EC 1.3.1.32), encoded by NZ_AP017367_1_1610147_1608759 or NZ_AP017367_1_3377045_3378466 or NZ_AP017367_1_3406301_3404772 or NZ_AP017367_1_834829_833447.

Genes: NZ_AP017367_1_1610147_1608759, NZ_AP017367_1_3377045_3378466, NZ_AP017367_1_3406301_3404772, NZ_AP017367_1_834829_833447, NZ_AP017367_1_1610183_1608759, NZ_AP017367_1_2937659_2939098, NZ_AP017367_1_3377048_3378463, NZ_AP017367_1_3406046_3404757, NZ_AP017367_1_834814_833429